Streptomycin biosynthesis in Spirosoma linguale (strain ATCC 33905 / DSM 74 / LMG 10896)
Subsystem of Path2Models BMID000000141230, a genome-scale metabolic model of Spirosoma linguale (strain ATCC 33905 / DSM 74 / LMG 10896). It holds 8 reactions and 21 genes.
The model assigns no subsystems; reactions are grouped by the KEGG pathway of their KEGG reaction, so a group may be only a fragment of its pathway. Arrows are two-way because the pipeline did not curate directions.

1. ATP:D-glucose 6-phosphotransferase (MNXR2720_i), EC 2.7.1.1, 2.7.1.2
   H(+) + beta-D-glucose 6-phosphate(2-) + ADP <=> ATP + D-glucopyranose  (intracellular)
   Genes: Slin_2562 or Slin_2646 or Slin_5156 or Slin_6585

2. dTDP-6-deoxy-L-talose:NADP+ 4-oxidoreductase (MNXR19172_i), EC 1.1.1.133, 1.1.1.134
   H(+) + dTDP-4-dehydro-6-deoxy-L-mannose(2-) + NADPH <=> NADP(+) + dTDP-6-deoxy-beta-L-mannose  (intracellular)
   Genes: Slin_4815 or MetaCyc_GHKB_4851_MONOMER

3. dTDP-4-dehydro-6-deoxy-D-glucose 3,5-epimerase (MNXR20325_i), EC 5.1.3.13
   dTDP-4-dehydro-6-deoxy-L-mannose(2-) <=> dTDP-4-dehydro-6-deoxy-alpha-D-glucose  (intracellular)
   Genes: Slin_0434 or Slin_4813 or MetaCyc_GHKB_4849_MONOMER or MetaCyc_GHKB_434_MONOMER

4. dTDPglucose 4,6-hydro-lyase (MNXR5009_i), EC 4.2.1.46
   H2O + dTDP-4-dehydro-6-deoxy-alpha-D-glucose <=> dTDP-alpha-D-glucose  (intracellular)
   Genes: Slin_3525 or Slin_5840 or MetaCyc_GHKB_5888_MONOMER

5. dTTP:alpha-D-glucose-1-phosphate thymidylyltransferase (MNXR31449_i), EC 2.7.7.24, 2.7.7.33
   H(+) + diphosphate(3-) + dTDP-alpha-D-glucose <=> H(+) + dTTP(3-) + alpha-D-glucose 1-phosphate(2-)  (intracellular)
   Genes: Slin_5841 or MetaCyc_GHKB_5889_MONOMER

6. alpha-D-Glucose 1-phosphate 1,6-phosphomutase (MNXR53829_i), EC 5.4.2.2, 5.4.2.5
   beta-D-glucose 6-phosphate(2-) <=> alpha-D-glucose 1-phosphate(2-)  (intracellular)
   Genes: Slin_2990

7. 1D-myo-inositol-3-phosphate lyase (isomerizing) (MNXR60386_i), EC 5.5.1.4
   beta-D-glucose 6-phosphate(2-) <=> 1D-myo-inositol 3-phosphate(2-)  (intracellular)

8. 1D-myo-Inositol 3-phosphate phosphohydrolase (MNXR3546_i), EC 3.1.3.25
   H2O + 1D-myo-inositol 3-phosphate(2-) <=> myo-inositol + phosphate  (intracellular)
   Genes: Slin_2273 or Slin_3755 or MetaCyc_GHKB_1248_MONOMER or MetaCyc_GHKB_2286_MONOMER or MetaCyc_GHKB_3785_MONOMER

Genes: Slin_2562, Slin_2646, Slin_5156, Slin_6585, Slin_2273, Slin_3755, MetaCyc_GHKB_1248_MONOMER, MetaCyc_GHKB_2286_MONOMER, MetaCyc_GHKB_3785_MONOMER, Slin_4815, MetaCyc_GHKB_4851_MONOMER, Slin_0434, Slin_4813, MetaCyc_GHKB_4849_MONOMER, MetaCyc_GHKB_434_MONOMER, Slin_3525, Slin_5840, MetaCyc_GHKB_5888_MONOMER, Slin_5841, MetaCyc_GHKB_5889_MONOMER, Slin_2990